Starch and sucrose metabolism - Chlamydia trachomatis L2b/795
KEGG pathway ctlb00500
Organism: Chlamydia trachomatis L2b/795 (Prokaryotes > Bacteria > Chlamydiota > Chlamydia)
Derived from the reference map by orthology, which does not show that the pathway is active here.
Class: Metabolism > Carbohydrate metabolism

Glycogen biosynthesis, glucose-1P => glycogen/starch (module M00854, complete in this genome)
1. D-Glucose 1-phosphate => UDP-glucose. Reaction R00289. No gene is listed for this step.
2. UDP-glucose => Amylose. Reaction R00292. No gene is listed for this step.
3. From the substrate of step 1: D-Glucose 1-phosphate => ADP-glucose. ATP + D-Glucose 1-phosphate <=> Diphosphate + ADP-glucose (R00948, EC 2.7.7.27). Catalysed by glucose-1-phosphate adenylyltransferase: L2B795_00514.
4. ADP-glucose => Amylose. ADP-glucose + Amylose <=> ADP + Amylose (R02421, EC 2.4.1.21). Catalysed by starch synthase: L2B795_00846.
5. Amylose <=> Starch (R02110, EC 2.4.1.18). Catalysed by 1,4-alpha-glucan branching enzyme: L2B795_00925.

Further reactions
* Starch => Maltodextrin. Starch + n H2O <=> (n+1) Maltodextrin (R11261, EC 3.2.1.68). Catalysed by isoamylase: L2B795_00044.
* Starch => D-Glucose 1-phosphate. Starch + Orthophosphate <=> Amylose + D-Glucose 1-phosphate (R02111, EC 2.4.1.1). Catalysed by glycogen phosphorylase: L2B795_00254; 4-alpha-glucanotransferase: L2B795_00088.
* D-Glucose 6-phosphate <=> D-Fructose 6-phosphate (R00771, EC 5.3.1.9). Catalysed by glucose-6-phosphate isomerase: L2B795_00392.
* Maltose => D-Glucose + Amylose. Amylose + n D-Glucose <=> n Maltose (R05196, EC 2.4.1.25). Catalysed by 4-alpha-glucanotransferase: L2B795_00088.

Modules complete in this genome
* Glycogen biosynthesis, glucose-1P => glycogen/starch (M00854)
